Transport, Outer Membrane Porin in an organism or community that the file does not name (part 1 of 2)
Subsystem of 121 (SBRG/bigg_models), a genome-scale metabolic model of an organism or community that the file does not name. It holds 271 reactions and 6 genes.

1. (R)-Propane-1,2-diol transport via diffusion (extracellular to periplasm) (12PPDRtex)
   (R)-Propane-1,2-diol [extracellular] <-> (R)-Propane-1,2-diol [periplasm]
   Genes: E2348C_0234 or E2348C_0922 or E2348C_1538 or E2348C_2360

2. (S)-Propane-1,2-diol transport via diffusion (extracellular to periplasm) (12PPDStex)
   (S)-Propane-1,2-diol [extracellular] <-> (S)-Propane-1,2-diol [periplasm]
   Genes: E2348C_0234 or E2348C_0922 or E2348C_1538 or E2348C_2360

3. 23cAMP transport via diffusion (extracellular to periplasm) (23CAMPtex)
   2',3'-Cyclic AMP [extracellular] <-> 2',3'-Cyclic AMP [periplasm]
   Genes: E2348C_0234 or E2348C_0922 or E2348C_1538 or E2348C_2360

4. 23cCMP transport via diffusion (extracellular to periplasm) (23CCMPtex)
   2',3'-Cyclic CMP [extracellular] <-> 2',3'-Cyclic CMP [periplasm]
   Genes: E2348C_0234 or E2348C_0922 or E2348C_1538 or E2348C_2360

5. 23cGMP transport via diffusion (extracellular to periplasm) (23CGMPtex)
   2',3'-Cyclic GMP [extracellular] <-> 2',3'-Cyclic GMP [periplasm]
   Genes: E2348C_0234 or E2348C_0922 or E2348C_1538 or E2348C_2360

6. 23cUMP transport via diffusion (extracellular to periplasm) (23CUMPtex)
   2',3'-Cyclic UMP [extracellular] <-> 2',3'-Cyclic UMP [periplasm]
   Genes: E2348C_0234 or E2348C_0922 or E2348C_1538 or E2348C_2360

7. 2,3-diaminopropionate transport via diffusion (23DAPPAtex)
   2,3-diaminopropionate [extracellular] <-> 2,3-diaminopropionate [periplasm]
   Genes: E2348C_0234 or E2348C_0922 or E2348C_1538 or E2348C_2360

8. Meso-2,6-Diaminoheptanedioate transport via diffusion (extracellular to periplasm) (26DAHtex)
   meso-2,6-Diaminoheptanedioate [extracellular] <-> meso-2,6-Diaminoheptanedioate [periplasm]
   Genes: E2348C_0234 or E2348C_0922 or E2348C_1538 or E2348C_2360

9. Dihydroxyphenylacetaldehyde transport via diffusion (extracellular to periplasm) (34dhpactex)
   3,4-Dihydroxyphenylacetaldehyde [extracellular] <-> 3,4-Dihydroxyphenylacetaldehyde [periplasm]
   Genes: E2348C_0234 or E2348C_0922 or E2348C_1538 or E2348C_2360

10. 3AMP transport via diffusion (extracellular to periplasm) (3AMPtex)
   3'-AMP [extracellular] <-> 3'-AMP [periplasm]
   Genes: E2348C_0234 or E2348C_0922 or E2348C_1538 or E2348C_2360

11. 3CMP transport via diffusion (extracellular to periplasm) (3CMPtex)
   3'-cmp [extracellular] <-> 3'-cmp [periplasm]
   Genes: E2348C_0234 or E2348C_0922 or E2348C_1538 or E2348C_2360

12. 3GMP transport via diffusion (extracellular to periplasm) (3GMPtex)
   3'-GMP [extracellular] <-> 3'-GMP [periplasm]
   Genes: E2348C_0922 or E2348C_1538 or E2348C_2360 or E2348C_0234

13. 3-hydroxypropionate transport via diffusion (extracellular to periplasm) (3HPPtex)
   3-Hydroxypropanoate [extracellular] <-> 3-Hydroxypropanoate [periplasm]
   Genes: E2348C_1538 or E2348C_0922 or E2348C_2360 or E2348C_0234

14. LalaDgluMdap (tripeptide) transport via diffusion (extracellular to periplasm) (3PEPTtex)
   L-alanine-D-glutamate-meso-2,6-diaminoheptanedioate [extracellular] <-> L-alanine-D-glutamate-meso-2,6-diaminoheptanedioate [periplasm]
   Genes: E2348C_0234 or E2348C_0922 or E2348C_1538 or E2348C_2360

15. 3UMP transport via diffusion (extracellular to periplasm) (3UMPtex)
   3'-UMP [extracellular] <-> 3'-UMP [periplasm]
   Genes: E2348C_0234 or E2348C_0922 or E2348C_1538 or E2348C_2360

16. 4-hydroxyphenylacetaldehyde transport via diffusion (extracellular to periplasm) (4HOXPACDtex)
   4-Hydroxyphenylacetaldehyde [extracellular] <-> 4-Hydroxyphenylacetaldehyde [periplasm]
   Genes: E2348C_0234 or E2348C_0922 or E2348C_1538 or E2348C_2360

17. LalaDgluMdapDala (pentapeptide) transport via diffusion (extracellular to periplasm) (4PEPTtex)
   L-alanine-D-glutamate-meso-2,6-diaminoheptanedioate-D-alanine [extracellular] <-> L-alanine-D-glutamate-meso-2,6-diaminoheptanedioate-D-alanine [periplasm]
   Genes: E2348C_0234 or E2348C_0922 or E2348C_1538 or E2348C_2360

18. 5-Dehydro-D-gluconate transport via diffusion (extracellular to periplasm) (5DGLCNtex)
   5-Dehydro-D-gluconate [extracellular] <-> 5-Dehydro-D-gluconate [periplasm]
   Genes: E2348C_0234 or E2348C_0922 or E2348C_2360 or E2348C_1538

19. 5-Methylthio-D-ribose transport via proton diffusion (extracellular to periplasm) (5MTRtex)
   5-Methylthio-D-ribose [extracellular] <-> 5-Methylthio-D-ribose [periplasm]
   Genes: E2348C_1538 or E2348C_0922 or E2348C_2360 or E2348C_0234

20. 4-aminobutyrate transport via diffusion (extracellular to periplasm) (ABUTtex)
   4-Aminobutanoate [extracellular] <-> 4-Aminobutanoate [periplasm]
   Genes: E2348C_0234 or E2348C_0922 or E2348C_1538 or E2348C_2360

21. Acetoacetate transport via diffusion (extracellular to periplasm) (ACACtex)
   Acetoacetate [extracellular] <-> Acetoacetate [periplasm]
   Genes: E2348C_0234 or E2348C_0922 or E2348C_1538 or E2348C_2360

22. Acetaldehyde transport via diffusion (extracellular to periplasm) (ACALDtex)
   Acetaldehyde [extracellular] <-> Acetaldehyde [periplasm]
   Genes: E2348C_0234 or E2348C_0922 or E2348C_1538 or E2348C_2360

23. N-acetyl-D-galactosamine 1-phosphate transport via diffusion (extracellular to periplasm) (ACGAL1Ptex)
   N-Acetyl-D-galactosamine 1-phosphate [extracellular] <-> N-Acetyl-D-galactosamine 1-phosphate [periplasm]
   Genes: E2348C_0234 or E2348C_0922 or E2348C_1538 or E2348C_2360

24. N-acetyl-D-galactosamine transport via diffusion (extracellular to periplasm) (ACGALtex)
   N-Acetyl-D-galactosamine [extracellular] <-> N-Acetyl-D-galactosamine [periplasm]
   Genes: E2348C_0234 or E2348C_0922 or E2348C_1538 or E2348C_2360

25. N-acetyl-D-glucosamine 1-phosphate transport via diffusion (extracellular to periplasm) (ACGAM1Ptex)
   N-Acetyl-D-glucosamine 1-phosphate [extracellular] <-> N-Acetyl-D-glucosamine 1-phosphate [periplasm]
   Genes: E2348C_0234 or E2348C_0922 or E2348C_1538 or E2348C_2360

26. N-Acetyl-D-glucosamine transport via diffusion (extracellular to periplasm) (ACGAtex)
   N-Acetyl-D-glucosamine [extracellular] <-> N-Acetyl-D-glucosamine [periplasm]
   Genes: E2348C_0234 or E2348C_0922 or E2348C_1538 or E2348C_2360

27. N-acetyl-D-mannosamine transport via diffusion (extracellular to periplasm) (ACMANAtex)
   N-Acetyl-D-mannosamine [extracellular] <-> N-Acetyl-D-mannosamine [periplasm]
   Genes: E2348C_0234 or E2348C_0922 or E2348C_1538 or E2348C_2360

28. N-acetylmuramate transport via diffusion (extracellular to periplasm) (ACMUMtex)
   N-Acetylmuramate [extracellular] -> N-Acetylmuramate [periplasm]
   Genes: E2348C_0234 or E2348C_0922 or E2348C_1538 or E2348C_2360

29. O-Acetyl-L-serine transport via diffusion (extracellular to periplasm) (ACSERtex)
   O-Acetyl-L-serine [extracellular] <-> O-Acetyl-L-serine [periplasm]
   Genes: E2348C_1538 or E2348C_2360 or E2348C_0234 or E2348C_0922

30. Acetate transport via diffusion (extracellular to periplasm) (ACtex)
   Acetate [extracellular] <-> Acetate [periplasm]
   Genes: E2348C_0234 or E2348C_0922 or E2348C_1538 or E2348C_2360

31. Adenine transport via diffusion (extracellular to periplasm) (ADEtex)
   Adenine [extracellular] <-> Adenine [periplasm]
   Genes: E2348C_0234 or E2348C_0922 or E2348C_1538 or E2348C_2360

32. Agmatine transport via diffusion (extracellular to periplasm) (AGMtex)
   Agmatine [extracellular] <-> Agmatine [periplasm]
   Genes: E2348C_0234 or E2348C_0922 or E2348C_1538 or E2348C_2360

33. Alpha-ketoglutarate transport via diffusion (extracellular to periplasm) (AKGtex)
   2-Oxoglutarate [extracellular] <-> 2-Oxoglutarate [periplasm]
   Genes: E2348C_0234 or E2348C_0922 or E2348C_1538 or E2348C_2360

34. D-alanyl-D-alanine (DalaDala) transport via diffusion (extracellular to periplasm) (ALAALAtex)
   D-Alanyl-D-alanine [extracellular] <-> D-Alanyl-D-alanine [periplasm]
   Genes: E2348C_0234 or E2348C_0922 or E2348C_1538 or E2348C_2360

35. L-alanine transport via diffusion (extracellular to periplasm) (ALAtex)
   L-Alanine [extracellular] <-> L-Alanine [periplasm]
   Genes: E2348C_0234 or E2348C_0922 or E2348C_1538 or E2348C_2360

36. Allantoin transport via diffusion (extracellular to periplasm) (ALLTNtex)
   Allantoin [extracellular] <-> Allantoin [periplasm]
   Genes: E2348C_0234 or E2348C_0922 or E2348C_1538 or E2348C_2360

37. Allose transport via diffusion (extracellular to periplasm) (ALLtex)
   D-Allose [extracellular] <-> D-Allose [periplasm]
   Genes: E2348C_0234 or E2348C_0922 or E2348C_1538 or E2348C_2360

38. AMP transport via diffusion (extracellular to periplasm) (AMPtex)
   AMP [extracellular] <-> AMP [periplasm]
   Genes: E2348C_2360 or E2348C_0922 or E2348C_1538 or E2348C_0234

39. GlcNAc-anhMurNAc transport via diffusion (extracellular to periplasm) (ANHGMtex)
   N-Acetyl-D-glucosamine(anhydrous)N-Acetylmuramic acid [extracellular] <-> N-Acetyl-D-glucosamine(anhydrous)N-Acetylmuramic acid [periplasm]
   Genes: E2348C_0234 or E2348C_0922 or E2348C_1538 or E2348C_2360

40. Arbutin transport via diffusion (extracellular to periplasm) (ARBTtex)
   Arbutin [extracellular] -> Arbutin [periplasm]
   Genes: E2348C_2360 or E2348C_1538 or E2348C_0234 or E2348C_0922

41. L-arabinose transport via diffusion (extracellular to periplasm) (ARBtex)
   L-Arabinose [extracellular] <-> L-Arabinose [periplasm]
   Genes: E2348C_0234 or E2348C_0922 or E2348C_1538 or E2348C_2360

42. L-arginine transport via diffusion (extracellular to periplasm) (ARGtex)
   L-Arginine [extracellular] <-> L-Arginine [periplasm]
   Genes: E2348C_0234 or E2348C_0922 or E2348C_1538 or E2348C_2360

43. L-ascorbate transport via diffusion (extracellular to periplasm) (ASCBtex)
   L-Ascorbate [extracellular] <-> L-Ascorbate [periplasm]
   Genes: E2348C_0234 or E2348C_0922 or E2348C_1538 or E2348C_2360

44. L-asparagine transport via diffusion (extracellular to periplasm) (ASNtex)
   L-Asparagine [extracellular] <-> L-Asparagine [periplasm]
   Genes: E2348C_0234 or E2348C_0922 or E2348C_1538 or E2348C_2360

45. Arsenite transport via diffusion (extracellular to periplasm) (ASO3tex)
   arsenite [extracellular] <-> arsenite [periplasm]
   Genes: E2348C_0234 or E2348C_0922 or E2348C_1538 or E2348C_2360

46. L-aspartate transport via diffusion (extracellular to periplasm) (ASPtex)
   L-Aspartate [extracellular] <-> L-Aspartate [periplasm]
   Genes: E2348C_0234 or E2348C_0922 or E2348C_1538 or E2348C_2360

47. Beta-alanine transport via diffusion (extracellular to periplasm) (BALAtex)
   beta-Alanine [extracellular] <-> beta-Alanine [periplasm]
   Genes: E2348C_0234 or E2348C_0922 or E2348C_1538 or E2348C_2360

48. Biotin transport via diffusion (extracellular to periplasm) (BTNtex)
   Biotin [extracellular] <-> Biotin [periplasm]
   Genes: E2348C_2360 or E2348C_1538 or E2348C_0234 or E2348C_0922

49. Butanesulfonate transport via diffusion (extracellular to periplasm) (BUTSO3tex)
   butanesulfonate [extracellular] <-> butanesulfonate [periplasm]
   Genes: E2348C_0234 or E2348C_0922 or E2348C_1538 or E2348C_2360

50. Butyrate transport via diffusion (extracellular to periplasm) (BUTtex)
   Butyrate (n-C4:0) [extracellular] <-> Butyrate (n-C4:0) [periplasm]
   Genes: E2348C_0234 or E2348C_0922 or E2348C_1538 or E2348C_2360

51. Calcium (Ca+2) transport via diffusion (extracellular to periplasm) (CA2tex), EC 3.6.3.8
   Calcium [extracellular] <-> Calcium [periplasm]
   Genes: E2348C_0234 or E2348C_0922 or E2348C_1538 or E2348C_2360

52. Cadmium (Cd+2) transport via diffusion (extracellular to periplasm) (CD2tex)
   Cadmium [extracellular] <-> Cadmium [periplasm]
   Genes: E2348C_0234 or E2348C_0922 or E2348C_1538 or E2348C_2360

53. L-Cysteinylglycine transport via diffusion (extracellular to periplasm) (CGLYtex)
   Cys-Gly [extracellular] <-> Cys-Gly [periplasm]
   Genes: E2348C_0234 or E2348C_0922 or E2348C_1538 or E2348C_2360

54. Choline transport via diffusion (extracellular to periplasm) (CHLtex)
   Choline [extracellular] <-> Choline [periplasm]
   Genes: E2348C_0234 or E2348C_0922 or E2348C_1538 or E2348C_2360

55. Chitobiose transport via diffusion (extracellular to periplasm) (CHTBStex)
   N,N'-diacetylchitobiose [extracellular] <-> N,N'-diacetylchitobiose [periplasm]
   Genes: E2348C_2360 or E2348C_0922 or E2348C_1538 or E2348C_0234

56. Citrate transport via diffusion (extracellular to periplasm) (CITtex)
   Citrate [extracellular] <-> Citrate [periplasm]
   Genes: E2348C_0234 or E2348C_0922 or E2348C_1538 or E2348C_2360

57. Chloride (Cl-1) transport via diffusion (extracellular to periplasm) (CLtex)
   Chloride [extracellular] <-> Chloride [periplasm]
   Genes: E2348C_0234 or E2348C_0922 or E2348C_1538 or E2348C_2360

58. CMP transport via diffusion (extracellular to periplasm) (CMPtex)
   CMP [extracellular] <-> CMP [periplasm]
   Genes: E2348C_0234 or E2348C_0922 or E2348C_1538 or E2348C_2360

59. Chloramphenicol transport via diffusion (extracellular to periplasm) (CMtex)
   Chloramphenicol [extracellular] <-> Chloramphenicol [periplasm]
   Genes: E2348C_1538 or E2348C_2360 or E2348C_0922 or E2348C_0234

60. CO2 transport via diffusion (extracellular to periplasm) (CO2tex)
   CO2 [extracellular] <-> CO2 [periplasm]
   Genes: E2348C_0234 or E2348C_0922 or E2348C_1538 or E2348C_2360

61. Cobalt (Co+2) transport via diffusion (extracellular to periplasm) (COBALT2tex)
   Co2+ [extracellular] <-> Co2+ [periplasm]
   Genes: E2348C_0234 or E2348C_0922 or E2348C_1538 or E2348C_2360

62. D-carnitine transport via diffusion (extracellular to periplasm) (CRNDtex)
   D-Carnitine [extracellular] <-> D-Carnitine [periplasm]
   Genes: E2348C_1538 or E2348C_2360 or E2348C_0922 or E2348C_0234

63. L-carnitine transport via diffusion (extracellular to periplasm) (CRNtex)
   L-Carnitine [extracellular] <-> L-Carnitine [periplasm]
   Genes: E2348C_0234 or E2348C_0922 or E2348C_1538 or E2348C_2360

64. Cytosine transport via diffusion (extracellular to periplasm) (CSNtex)
   Cytosine [extracellular] <-> Cytosine [periplasm]
   Genes: E2348C_0234 or E2348C_0922 or E2348C_1538 or E2348C_2360

65. Copper (Cu+2) transport via diffusion (extracellular to periplasm) (CU2tex)
   Cu2+ [extracellular] <-> Cu2+ [periplasm]
   Genes: E2348C_2360 or E2348C_0234 or E2348C_0922 or E2348C_1538

66. Copper (Cu+1) transport via diffusion (extracellular to periplasm) (CUtex)
   Cu+ [extracellular] <-> Cu+ [periplasm]
   Genes: E2348C_0234 or E2348C_0922 or E2348C_1538 or E2348C_2360

67. Cyanide transport via diffusion (extracellular to periplasm) (CYANtex)
   Hydrogen cyanide [extracellular] <-> Hydrogen cyanide [periplasm]
   Genes: E2348C_0234 or E2348C_0922 or E2348C_1538 or E2348C_2360

68. Cyanate transport via diffusion (extracellular to periplasm) (CYNTtex)
   Cyanate [extracellular] <-> Cyanate [periplasm]
   Genes: E2348C_0234 or E2348C_0922 or E2348C_1538 or E2348C_2360

69. D-cysteine transport via diffusion (extracellular to periplasm) (CYSDtex)
   D-Cysteine [extracellular] <-> D-Cysteine [periplasm]
   Genes: E2348C_0234 or E2348C_0922 or E2348C_1538 or E2348C_2360

70. L-cysteine transport via diffusion (extracellular to periplasm) (CYStex)
   L-Cysteine [extracellular] <-> L-Cysteine [periplasm]
   Genes: E2348C_0234 or E2348C_0922 or E2348C_1538 or E2348C_2360

71. Cytidine transport via diffusion (extracellular to periplasm) (CYTDtex)
   Cytidine [extracellular] <-> Cytidine [periplasm]
   Genes: E2348C_0234 or E2348C_0922 or E2348C_1538 or E2348C_2360

72. D-LACtex
   D-Lactate [extracellular] <-> D-Lactate [periplasm]
   Genes: E2348C_0234 or E2348C_0922 or E2348C_1538 or E2348C_2360

73. D-Alanine transport via diffusion (extracellular to periplasm) (DALAtex)
   D-Alanine [extracellular] <-> D-Alanine [periplasm]
   Genes: E2348C_0234 or E2348C_0922 or E2348C_1538 or E2348C_2360

74. DAMP transport via diffusion (extracellular to periplasm) (DAMPtex)
   dAMP [extracellular] <-> dAMP [periplasm]
   Genes: E2348C_0234 or E2348C_0922 or E2348C_1538 or E2348C_2360

75. 1,5-Diaminopentane transport via diffusion (extracellular to periplasm) (DAPtex)
   1,5-Diaminopentane [extracellular] <-> 1,5-Diaminopentane [periplasm]
   Genes: E2348C_0234 or E2348C_0922 or E2348C_1538 or E2348C_2360

76. Decanoate transport via diffusion (extracellular to periplasm) (DCAtex)
   Decanoate (n-C10:0) [extracellular] <-> Decanoate (n-C10:0) [periplasm]
   Genes: E2348C_0234 or E2348C_0922 or E2348C_1538 or E2348C_2360

77. DCMP transport via diffusion (extracellular to periplasm) (DCMPtex)
   dCMP [extracellular] <-> dCMP [periplasm]
   Genes: E2348C_0234 or E2348C_0922 or E2348C_1538 or E2348C_2360

78. 2-dehydro-3-deoxy-D-gluconate transport via diffusion (extracellular to periplasm) (DDGLCNtex)
   2-Dehydro-3-deoxy-D-gluconate [extracellular] <-> 2-Dehydro-3-deoxy-D-gluconate [periplasm]
   Genes: E2348C_0922 or E2348C_1538 or E2348C_2360 or E2348C_0234

79. DGMP transport via diffusion (extracellular to periplasm) (DGMPtex)
   dGMP [extracellular] <-> dGMP [periplasm]
   Genes: E2348C_0234 or E2348C_0922 or E2348C_1538 or E2348C_2360

80. Deoxyguanosine transport via diffusion (extracellular to periplasm) (DGSNtex)
   Deoxyguanosine [extracellular] <-> Deoxyguanosine [periplasm]
   Genes: E2348C_0234 or E2348C_0922 or E2348C_1538 or E2348C_2360

81. Dihydroxyacetone transport via diffusion (extracellular to periplasm) (DHAtex)
   Dihydroxyacetone [extracellular] <-> Dihydroxyacetone [periplasm]
   Genes: E2348C_0234 or E2348C_0922 or E2348C_1538 or E2348C_2360

82. DIMP transport via diffusion (extracellular to periplasm) (DIMPtex)
   dIMP [extracellular] <-> dIMP [periplasm]
   Genes: E2348C_0234 or E2348C_0922 or E2348C_1538 or E2348C_2360

83. Deoxyinosine transport via diffusion (extracellular to periplasm) (DINStex)
   Deoxyinosine [extracellular] <-> Deoxyinosine [periplasm]
   Genes: E2348C_0234 or E2348C_0922 or E2348C_1538 or E2348C_2360

84. Dimethyl sulfoxide transport via diffusion (extracellular to periplasm) (DMSOtex)
   Dimethyl sulfoxide [extracellular] <-> Dimethyl sulfoxide [periplasm]
   Genes: E2348C_0234 or E2348C_0922 or E2348C_1538 or E2348C_2360

85. Dimethyl sulfide transport via diffusion (extracellular to periplasm) (DMStex)
   Dimethyl sulfide [extracellular] <-> Dimethyl sulfide [periplasm]
   Genes: E2348C_0234 or E2348C_0922 or E2348C_1538 or E2348C_2360

86. Dopamine transport via diffusion (extracellular to periplasm) (DOPAtex)
   Dopamine [extracellular] <-> Dopamine [periplasm]
   Genes: E2348C_0234 or E2348C_0922 or E2348C_1538 or E2348C_2360

87. Doxorubicin transport via diffusion (extracellular to periplasm) (DOXRBCNtex)
   doxorubicin [extracellular] <-> doxorubicin [periplasm]
   Genes: E2348C_1538 or E2348C_2360 or E2348C_0922 or E2348C_0234

88. D-serine transport via diffusion (extracellular to periplasm) (DSERtex)
   D-Serine [extracellular] <-> D-Serine [periplasm]
   Genes: E2348C_0234 or E2348C_0922 or E2348C_1538 or E2348C_2360

89. DTMP transport via diffusion (extracellular to periplasm) (DTMPtex)
   dTMP [extracellular] <-> dTMP [periplasm]
   Genes: E2348C_0234 or E2348C_0922 or E2348C_1538 or E2348C_2360

90. DUMP transport via diffusion (extracellular to periplasm) (DUMPtex)
   dUMP [extracellular] <-> dUMP [periplasm]
   Genes: E2348C_0234 or E2348C_0922 or E2348C_1538 or E2348C_2360

91. Ethanolamine transport via diffusion (extracellular) (ETHAtex)
   Ethanolamine [extracellular] <-> Ethanolamine [periplasm]
   Genes: E2348C_0234 or E2348C_0922 or E2348C_1538 or E2348C_2360

92. Ethanesulfonate transport via diffusion (extracellular to periplasm) (ETHSO3tex)
   ethanesulfonate [extracellular] <-> ethanesulfonate [periplasm]
   Genes: E2348C_0234 or E2348C_0922 or E2348C_1538 or E2348C_2360

93. Ethanol transport via diffusion (extracellular to periplasm) (ETOHtex)
   Ethanol [extracellular] <-> Ethanol [periplasm]
   Genes: E2348C_0234 or E2348C_0922 or E2348C_1538 or E2348C_2360

94. Fructose 6-phosphate transport via diffusion (extracellular to periplasm) (F6Ptex)
   D-Fructose 6-phosphate [extracellular] <-> D-Fructose 6-phosphate [periplasm]
   Genes: E2348C_0234 or E2348C_0922 or E2348C_1538 or E2348C_2360

95. Formaldehyde transport via diffusion (extracellular to periplasm) (FALDtex)
   Formaldehyde [extracellular] <-> Formaldehyde [periplasm]
   Genes: E2348C_0234 or E2348C_0922 or E2348C_1538 or E2348C_2360

96. Iron (II) transport via diffusion (extracellular to periplasm) (FE2tex)
   Fe2+ [extracellular] <-> Fe2+ [periplasm]
   Genes: E2348C_0234 or E2348C_0922 or E2348C_1538 or E2348C_2360

97. Iron (III) transport via diffusion (extracellular to periplasm) (FE3tex)
   Fe3+ [extracellular] <-> Fe3+ [periplasm]
   Genes: E2348C_0234 or E2348C_0922 or E2348C_1538 or E2348C_2360

98. Formate transport via diffusion (extracellular to periplasm) (FORtex)
   Formate [extracellular] <-> Formate [periplasm]
   Genes: E2348C_0234 or E2348C_0922 or E2348C_1538 or E2348C_2360

99. Fructoselysine transporter via diffusion (extracellular) (FRULYStex)
   fructoselysine [extracellular] <-> fructoselysine [periplasm]
   Genes: E2348C_0234 or E2348C_0922 or E2348C_1538 or E2348C_2360

100. D-fructuronate transport via diffusion (extracellular) (FRUURtex)
   D-Fructuronate [extracellular] <-> D-Fructuronate [periplasm]
   Genes: E2348C_0234 or E2348C_0922 or E2348C_1538 or E2348C_2360

101. D-fructose transport via diffusion (extracellular to periplasm) (FRUtex)
   D-Fructose [extracellular] <-> D-Fructose [periplasm]
   Genes: E2348C_0234 or E2348C_0922 or E2348C_1538 or E2348C_2360

102. L-fucose transport via diffusion (extracellular to periplasm) (FUCtex)
   L-Fucose [extracellular] <-> L-Fucose [periplasm]
   Genes: E2348C_0234 or E2348C_0922 or E2348C_1538 or E2348C_2360

103. Fumarate transport via diffusion (extracellular to periplasm) (FUMtex)
   Fumarate [extracellular] <-> Fumarate [periplasm]
   Genes: E2348C_0234 or E2348C_0922 or E2348C_1538 or E2348C_2360

104. Fusidic acid transport via diffusion (extracellular to periplasm) (FUSAtex)
   fusidic acid [extracellular] <-> fusidic acid [periplasm]
   Genes: E2348C_1538 or E2348C_2360 or E2348C_0922 or E2348C_0234

105. D-glucose 1-phosphate transport via diffusion (G1Ptex)
   D-Glucose 1-phosphate [extracellular] <-> D-Glucose 1-phosphate [periplasm]
   Genes: E2348C_0234 or E2348C_0922 or E2348C_1538 or E2348C_2360

106. Glycero-3-phosphocholine transport via diffusion (extracellular to periplasm) (G3PCtex)
   sn-Glycero-3-phosphocholine [extracellular] <-> sn-Glycero-3-phosphocholine [periplasm]
   Genes: E2348C_0234 or E2348C_0922 or E2348C_1538 or E2348C_2360

107. Glycero-3-phosphoethanolamine transport via diffusion (extracellular to periplasm) (G3PEtex)
   sn-Glycero-3-phosphoethanolamine [extracellular] <-> sn-Glycero-3-phosphoethanolamine [periplasm]
   Genes: E2348C_0922 or E2348C_1538 or E2348C_2360 or E2348C_0234

108. Glycerophoglycerol transport via diffusion (extracellular to periplasm) (G3PGtex)
   Glycerophosphoglycerol [extracellular] <-> Glycerophosphoglycerol [periplasm]
   Genes: E2348C_0234 or E2348C_0922 or E2348C_1538 or E2348C_2360

109. Glycero-3-phospho-1-inositol transport via diffusion (extracellular to periplasm) (G3PItex)
   sn-Glycero-3-phospho-1-inositol [extracellular] <-> sn-Glycero-3-phospho-1-inositol [periplasm]
   Genes: E2348C_0234 or E2348C_0922 or E2348C_1538 or E2348C_2360

110. Glycerophosphserine transport via diffusion (extracellular to periplasm) (G3PStex)
   Glycerophosphoserine [extracellular] <-> Glycerophosphoserine [periplasm]
   Genes: E2348C_0234 or E2348C_0922 or E2348C_1538 or E2348C_2360

111. Glucose 6-phosphate transport via diffusion (extracellular to periplasm) (G6Ptex)
   D-Glucose 6-phosphate [extracellular] <-> D-Glucose 6-phosphate [periplasm]
   Genes: E2348C_0234 or E2348C_0922 or E2348C_1538 or E2348C_2360

112. D-galactose 1-phosphate transport via diffusion (extracellular to periplasm) (GAL1Ptex)
   alpha-D-Galactose 1-phosphate [extracellular] <-> alpha-D-Galactose 1-phosphate [periplasm]
   Genes: E2348C_0234 or E2348C_0922 or E2348C_1538 or E2348C_2360

113. Beta D-galactose transport via diffusion (extracellular to periplasm) (GALBDtex)
   beta D-Galactose [extracellular] <-> beta D-Galactose [periplasm]
   Genes: E2348C_0234 or E2348C_0922 or E2348C_1538 or E2348C_2360

114. L-galactonate transport via diffusion (extracellular to periplasm) (GALCTNLtex)
   L-Galactonate [extracellular] <-> L-Galactonate [periplasm]
   Genes: E2348C_2360 or E2348C_1538 or E2348C_0922 or E2348C_0234

115. D-galactonate transport via diffusion (extracellular to periplasm) (GALCTNtex)
   D-Galactonate [extracellular] <-> D-Galactonate [periplasm]
   Genes: E2348C_0234 or E2348C_0922 or E2348C_1538 or E2348C_2360

116. D-galactarte transport via diffusion (extracellular to periplasm) (GALCTtex)
   D-Galactarate [extracellular] <-> D-Galactarate [periplasm]
   Genes: E2348C_0234 or E2348C_0922 or E2348C_1538 or E2348C_2360

117. Galactitol transport via diffusion (extracellular to periplasm) (GALTtex)
   Galactitol [extracellular] <-> Galactitol [periplasm]
   Genes: E2348C_0234 or E2348C_0922 or E2348C_1538 or E2348C_2360

118. D-galacturonate transport via diffusion (extracellular to periplasm) (GALURtex)
   D-Galacturonate [extracellular] <-> D-Galacturonate [periplasm]
   Genes: E2348C_0234 or E2348C_0922 or E2348C_1538 or E2348C_2360

119. D-galactose transport via diffusion (extracellular to periplasm) (GALtex)
   D-Galactose [extracellular] <-> D-Galactose [periplasm]
   Genes: E2348C_0234 or E2348C_0922 or E2348C_1538 or E2348C_2360

120. D-glucosamine 6-phosphate transport via diffusion (extracellular to periplasm) (GAMAN6Ptex)
   D-Glucosamine 6-phosphate [extracellular] <-> D-Glucosamine 6-phosphate [periplasm]
   Genes: E2348C_0234 or E2348C_0922 or E2348C_1538 or E2348C_2360

121. D-glucosamine transport via diffusion (extracellular to periplasm) (GAMtex)
   D-Glucosamine [extracellular] <-> D-Glucosamine [periplasm]
   Genes: E2348C_0234 or E2348C_0922 or E2348C_1538 or E2348C_2360

122. Gamma-butyrobetaine transport via diffusion (extracellular to periplasm) (GBBTNtex)
   gamma-butyrobetaine [extracellular] <-> gamma-butyrobetaine [periplasm]
   Genes: E2348C_0234 or E2348C_0922 or E2348C_1538 or E2348C_2360

123. GDP transport via diffusion (extracellular to periplasm) (GDPtex)
   GDP [extracellular] <-> GDP [periplasm]
   Genes: E2348C_1538 or E2348C_2360 or E2348C_0922 or E2348C_0234

124. D-gluconate transport via diffusion (extracellular to periplasm) (GLCNtex)
   D-Gluconate [extracellular] <-> D-Gluconate [periplasm]
   Genes: E2348C_0234 or E2348C_0922 or E2348C_1538 or E2348C_2360

125. D-glucarate transport via diffusion (extracellular to periplasm) (GLCRtex)
   D-Glucarate [extracellular] <-> D-Glucarate [periplasm]
   Genes: E2348C_0234 or E2348C_0922 or E2348C_1538 or E2348C_2360

126. D-glucuronate 1-phosphate transport via diffusion (extracellular to periplasm) (GLCUR1Ptex)
   D-Glucuronate 1-phosphate [extracellular] <-> D-Glucuronate 1-phosphate [periplasm]
   Genes: E2348C_0234 or E2348C_0922 or E2348C_1538 or E2348C_2360

127. D-glucuronat transport via diffusion (extracellular to periplasm) (GLCURtex)
   D-Glucuronate [extracellular] <-> D-Glucuronate [periplasm]
   Genes: E2348C_0234 or E2348C_0922 or E2348C_1538 or E2348C_2360

128. Glucose transport via diffusion (extracellular to periplasm) (GLCtex)
   D-Glucose [extracellular] <-> D-Glucose [periplasm]
   Genes: E2348C_0234 or E2348C_0922 or E2348C_1538 or E2348C_2360

129. L-glutamine transport via diffusion (extracellular to periplasm) (GLNtex)
   L-Glutamine [extracellular] <-> L-Glutamine [periplasm]
   Genes: E2348C_0234 or E2348C_0922 or E2348C_1538 or E2348C_2360

130. L-glutamate transport via diffusion (extracellular to periplasm) (GLUtex)
   L-Glutamate [extracellular] <-> L-Glutamate [periplasm]
   Genes: E2348C_0234 or E2348C_0922 or E2348C_1538 or E2348C_2360

131. Glyceraldehyde transport via diffusion (extracellular to periplasm) (GLYALDtex)
   D-Glyceraldehyde [extracellular] <-> D-Glyceraldehyde [periplasm]
   Genes: E2348C_0234 or E2348C_0922 or E2348C_1538 or E2348C_2360

132. Glycine betaine transport via diffusion (extracellular to periplasm) (GLYBtex)
   Glycine betaine [extracellular] <-> Glycine betaine [periplasm]
   Genes: E2348C_0234 or E2348C_0922 or E2348C_1538 or E2348C_2360

133. Glycerol-2-phosphate transport via diffusion (extracellular to periplasm) (GLYC2Ptex)
   Glycerol 2-phosphate [extracellular] <-> Glycerol 2-phosphate [periplasm]
   Genes: E2348C_2360 or E2348C_0234 or E2348C_0922 or E2348C_1538